# Cardiolipin Biosynthesis CL(a-13:0/i-22:0/i-17:0/a-25:0) (SMP0048680, PW049587)

Organism: Homo sapiens
Category: Disease

## Steps
1. NADH + Dihydroxyacetone phosphate + Hydrogen Ion => NAD + Glycerol 3-phosphate; catalysed by Glycerol-3-phosphate dehydrogenase [NAD(+)], cytoplasmic (GPD1)
2. Anteisotridecanoyl-CoA + Glycerol 3-phosphate => Coenzyme A + LPA(a-13:0/0:0); catalysed by Glycerol-3-phosphate acyltransferase 1, mitochondrial (GPAM)
3. LPA(a-13:0/0:0) + Isodocosanoyl-CoA => Coenzyme A + PA(a-13:0/i-22:0); catalysed by 1-acyl-sn-glycerol-3-phosphate acyltransferase epsilon (AGPAT5)
4. Cytidine triphosphate + PA(a-13:0/i-22:0) => CDP-DG(a-13:0/i-22:0) + Pyrophosphate; catalysed by Phosphatidate cytidylyltransferase 2 (CDS2); EC 2.7.7.41
5. CDP-DG(a-13:0/i-22:0) + Glycerol 3-phosphate => PGP(a-13:0/i-22:0) + Cytidine monophosphate; catalysed by CDP-diacylglycerol--glycerol-3-phosphate 3-phosphatidyltransferase, mitochondrial (PGS1); EC 2.7.8.5
6. PGP(a-13:0/i-22:0) + Water => PG(a-13:0/i-22:0) + Phosphate; catalysed by Phosphatidylglycerophosphatase and protein-tyrosine phosphatase 1 (PTPMT1)
7. PG(a-13:0/i-22:0) + CDP-DG(i-17:0/a-25:0) => Cytidine monophosphate + CL(a-13:0/i-22:0/i-17:0/a-25:0); catalysed by Cardiolipin synthase (CRLS1)

## Linked pathways
Glycolysis via Dihydroxyacetone phosphate

## Proteins
Phosphatidate cytidylyltransferase 2 (CDS2, O95674); Cardiolipin synthase (CRLS1, Q9UJA2); CDP-diacylglycerol--glycerol-3-phosphate 3-phosphatidyltransferase, mitochondrial (PGS1, Q32NB8); Glycerol-3-phosphate acyltransferase 1, mitochondrial (GPAM, Q9HCL2); Glycerol-3-phosphate dehydrogenase [NAD(+)], cytoplasmic (GPD1, P21695); Phosphatidylglycerophosphatase and protein-tyrosine phosphatase 1 (PTPMT1, Q8WUK0); 1-acyl-sn-glycerol-3-phosphate acyltransferase epsilon (AGPAT5, Q9NUQ2)

## Metabolites
Anteisotridecanoyl-CoA; CDP-DG(a-13:0/i-22:0); CDP-DG(i-17:0/a-25:0); CL(a-13:0/i-22:0/i-17:0/a-25:0); Coenzyme A; Cytidine monophosphate; Cytidine triphosphate; Dihydroxyacetone phosphate; Glycerol 3-phosphate; Hydrogen Ion; Isodocosanoyl-CoA; LPA(a-13:0/0:0); NAD; NADH; PA(a-13:0/i-22:0); PG(a-13:0/i-22:0); PGP(a-13:0/i-22:0); Phosphate; Pyrophosphate; Water

## Description
Cardiolipin (CL) is an important component of the inner mitochondrial membrane where it constitutes about 20% of the total lipid composition. It is essential for the optimal function of numerous enzymes that are involved in mitochondrial energy metabolism. (Wikipedia) Cardiolipin biosynthesis occurs mainly in the mitochondria, but there also exists an alternative synthesis route for CDP-diacylglycerol that takes place in the endoplasmic reticulum. This second route may supplement this pathway. All membrane-localized enzymes are coloured dark green in the image. First, dihydroxyacetone phosphate (or glycerone phosphate) from glycolysis is used by the cytosolic enzyme glycerol-3-phosphate dehydrogenase [NAD(+)] to synthesize sn-glycerol 3-phosphate. Second, the mitochondrial outer membrane enzyme glycerol-3-phosphate acyltransferase esterifies an acyl-group to the sn-1 position of sn-glycerol 3-phosphate to form 1-acyl-sn-glycerol 3-phosphate (lysophosphatidic acid or LPA). Third, the enzyme 1-acyl-sn-glycerol-3-phosphate acyltransferase converts LPA into phosphatidic acid (PA or 1,2-diacyl-sn-glycerol 3-phosphate) by esterifying an acyl-group to the sn-2 position of the glycerol backbone. PA is then transferred to the inner mitochondrial membrane to continue cardiolipin synthesis. Fourth, magnesium-dependent phosphatidate cytidylyltransferase catalyzes the conversion of PA into CDP-diacylglycerol. Fifth, CDP-diacylglycerol--glycerol-3-phosphate 3-phosphatidyltransferase synthesizes phosphatidylglycerophosphate (PGP). Sixth, phosphatidylglycerophosphatase and protein-tyrosine phosphatase dephosphorylates PGP to form phosphatidylglycerol (PG). Last, cardiolipin synthase catalyzes the synthesis of cardiolipin by transferring a phosphatidyl group from a second CDP-diacylglycerol to PG. It requires a divalent metal cation cofactor. Newly synthesized cardiolipins undergo remodeling, a process carried out by the enzyme tafazzin. A mutated tafazzin gene disrupts this post-synthetic remodeling and causes Barth syndrome (BTHS), an X-linked human disease (PMID: 16973164). BTHS patients seem to lack acyl specificity and consequently, many potential cardiolipin species can exist (PMID: 16226238).

## References
PMID 16678169, PMID 21173190, PMID 22409430, PMID 18238778, PMID 16460752, PMID 24549054, PMID 7772607, PMID 14702039, PMID 17974005